AGORA2 Escherichia coli O103H2 str CVM9450: Alanine and aspartate metabolism
Organism: Escherichia coli O103H2 str CVM9450
12 reactions and 19 genes.

- L-alanine <=> D-alanine in the cytosol. Alanine Racemase (EC 5.1.1.1), encoded by 1165941.3.2156.peg or 1165941.3.5126.peg.
- 2 D-alanine + ATP => ADP + D-Alanyl-D-alanine + H+ + phosphate in the cytosol. D-alanine--D-alanine ligase (EC 6.3.2.4), no gene assigned.
- D-alanine + FAD + H2O => FADH2 + Ammonium + Pyruvate in the cytosol. D-Amino acid dehydrogenase (EC 1.4.99.1), encoded by BD93_RS15775 or WP_001266908.1.
- N-acetyl-L-aspartate(2-) + H2O => Acetate + L-aspartate in the cytosol. N-Acetyl-L-Aspartate Amidohydrolase (EC 3.5.1.15), encoded by BD93_RS17370.
- L-aspartate + ATP + L-citrulline => AMP + N(omega)-(L-Arginino)succinate + H+ + Diphosphate in the cytosol. Argininosuccinate Synthase (EC 6.3.4.5), encoded by 1165941.3.778_23.peg.
- N(omega)-(L-Arginino)succinate <=> L-arginine + Fumarate in the cytosol. Argininosuccinate Lyase (EC 4.3.2.1), encoded by 1165941.3.2196_25.peg or 1165941.3.3303_26.peg.
- L-aspartate + ATP + L-glutamine + H2O => AMP + L-asparagine + L-glutamate + H+ + Diphosphate in the cytosol. Asparagine Synthase (Glutamine-Hydrolysing) (EC 6.3.5.4), encoded by 1165941.3.4235_11.peg.
- L-aspartate + ATP + Ammonium <=> ADP + L-asparagine + H+ + phosphate in the cytosol. L Aspartate ammonia ligase ADP forming, encoded by BD93_RS10610.
- L-asparagine + H2O => L-aspartate + Ammonium in the cytosol. L-Asparagine Amidohydrolase / Cyanoamino Acid Metabolism / Nitrogen Metabolism Ec:3.5.1.1 Ec:3.5.1.38, encoded by 1165941.3.1827_16.peg or 1165941.3.360_15.peg.
- L-aspartate + ATP + Ammonium => AMP + L-asparagine + H+ + Diphosphate in the cytosol. asparagine synthetase (EC 6.3.1.1), encoded by 1165941.3.4689.peg.
- L-aspartate => Fumarate + Ammonium in the cytosol. L-aspartase (EC 4.3.1.1), encoded by WP_000069437.1 or BD93_RS19445.
- 2-Oxoglutarate + L-aspartate <=> L-glutamate + Oxaloacetate in the cytosol. Aspartate Transaminase (EC 2.6.1.1), encoded by 1165941.3.2619.peg or 1165941.3.4044.peg or 1165941.3.4045.peg or 1165941.3.4956.peg.

Genes: 1165941.3.2156.peg, 1165941.3.5126.peg, 1165941.3.2196_25.peg, 1165941.3.3303_26.peg, 1165941.3.778_23.peg, 1165941.3.4235_11.peg, 1165941.3.4689.peg, BD93_RS10610, WP_000069437.1, BD93_RS19445, 1165941.3.2619.peg, 1165941.3.4044.peg, 1165941.3.4045.peg, 1165941.3.4956.peg, BD93_RS15775, WP_001266908.1, BD93_RS17370, 1165941.3.1827_16.peg, 1165941.3.360_15.peg